# Cardiolipin Biosynthesis CL(14:0/18:2(9Z,12Z)/18:3(9Z,12Z,15Z)/20:3(8Z,11Z,14Z)) (SMP0083210, PW084228)

Organism: Caenorhabditis elegans
Category: Metabolite Pathway / Metabolic

## Summary
Cardiolipin (CL) is an important component of the inner mitochondrial membrane where it constitutes about 20% of the total lipid composition. It is essential for the optimal function of numerous enzymes that are involved in mitochondrial energy metabolism (Wikipedia). Cardiolipin biosynthesis occurs mainly in the mitochondria, but there also exists an alternative synthesis route for CDP-diacylglycerol that takes place in the endoplasmic reticulum. This second route may supplement this pathway. All membrane-localized enzymes are coloured dark green in the image. First, dihydroxyacetone phosphate (or glycerone phosphate) from glycolysis is used by the cytosolic enzyme glycerol-3-phosphate dehydrogenase [NAD(+)] to synthesize sn-glycerol 3-phosphate. Second, the mitochondrial outer membrane enzyme glycerol-3-phosphate acyltransferase esterifies an acyl-group to the sn-1 position of sn-glycerol 3-phosphate to form 1-acyl-sn-glycerol 3-phosphate (lysophosphatidic acid or LPA). Third, the enzyme 1-acyl-sn-glycerol-3-phosphate acyltransferase converts LPA into phosphatidic acid (PA or 1,2-diacyl-sn-glycerol 3-phosphate) by esterifying an acyl-group to the sn-2 position of the glycerol backbone. PA is then transferred to the inner mitochondrial membrane to continue cardiolipin synthesis. Fourth, magnesium-dependent phosphatidate cytidylyltransferase catalyzes the conversion of PA into CDP-diacylglycerol. Fifth, CDP-diacylglycerol--glycerol-3-phosphate 3-phosphatidyltransferase synthesizes phosphatidylglycerophosphate (PGP). Sixth, phosphatidylglycerophosphatase and protein-tyrosine phosphatase dephosphorylates PGP to form phosphatidylglycerol (PG). Last, cardiolipin synthase catalyzes the synthesis of cardiolipin by transferring a phosphatidyl group from a second CDP-diacylglycerol to PG.

## Reactions
1. NADH + Dihydroxyacetone phosphate + Hydrogen Ion => NAD + Glycerol 3-phosphate; catalyst: Glycerol-3-phosphate dehydrogenase [NAD(+)], cytoplasmic (gpdh-2)
2. Tetradecanoyl-CoA + Glycerol 3-phosphate => Coenzyme A + LPA(14:0/0:0); catalyst: Probable glycerol-3-phosphate acyltransferase, mitochondrial (acl-6)
3. Linoleoyl-CoA + LPA(14:0/0:0) => Coenzyme A + PA(14:0/18:2(9Z,12Z)); catalyst: Putative 1-acyl-sn-glycerol-3-phosphate acyltransferase acl-1 (acl-1)
4. Transport: PA(14:0/18:2(9Z,12Z)) [Mitochondrial Outer Membrane] => PA(14:0/18:2(9Z,12Z)) [Mitochondrial Inner Membrane]
5. Cytidine triphosphate + PA(14:0/18:2(9Z,12Z)) => CDP-DG(14:0/18:2(9Z,12Z)) + Pyrophosphate; catalyst: Phosphatidate cytidylyltransferase (cdgs-1); EC 2.7.7.41
6. CDP-DG(14:0/18:2(9Z,12Z)) + Glycerol 3-phosphate => PGP(14:0/18:2(9Z,12Z)) + Cytidine monophosphate; catalyst: CDP-diacylglycerol--glycerol-3-phosphate 3-phosphatidyltransferase (pgs-1); EC 2.7.8.5
7. PGP(14:0/18:2(9Z,12Z)) + Water => PG(14:0/18:2(9Z,12Z)) + Phosphate; catalyst: Uncharacterized protein (F13D11.3)
8. CDP-DG(18:3(9Z,12Z,15Z)/20:3(8Z,11Z,14Z)) + PG(14:0/18:2(9Z,12Z)) => Cytidine monophosphate + CL(14:0/18:2(9Z,12Z)/18:3(9Z,12Z,15Z)/20:3(8Z,11Z,14Z)); catalyst: Probable cardiolipin synthase (CMP-forming) (crls-1)

## Linked pathways
Glycolysis via Dihydroxyacetone phosphate

## Proteins
Probable glycerol-3-phosphate dehydrogenase 2 (gpdh-2, P34517); Probable cardiolipin synthase (CMP-forming) (crls-1, O01916); Uncharacterized protein (F13D11.3, Q19388); CDP-diacylglycerol--glycerol-3-phosphate 3-phosphatidyltransferase (pgs-1, Q9BL79); Phosphatidate cytidylyltransferase (cdgs-1, P53439); Putative 1-acyl-sn-glycerol-3-phosphate acyltransferase acl-1 (acl-1, Q93841); Probable glycerol-3-phosphate acyltransferase, mitochondrial (acl-6, Q22949)

## Metabolites
CDP-DG(14:0/18:2(9Z,12Z)); CDP-DG(18:3(9Z,12Z,15Z)/20:3(8Z,11Z,14Z)); CL(14:0/18:2(9Z,12Z)/18:3(9Z,12Z,15Z)/20:3(8Z,11Z,14Z)); Coenzyme A; Cytidine monophosphate; Cytidine triphosphate; Dihydroxyacetone phosphate; Glycerol 3-phosphate; Hydrogen Ion; LPA(14:0/0:0); Linoleoyl-CoA; NAD; NADH; PA(14:0/18:2(9Z,12Z)); PG(14:0/18:2(9Z,12Z)); PGP(14:0/18:2(9Z,12Z)); Phosphate; Pyrophosphate; Tetradecanoyl-CoA; Water

## References
PMID 22409430, PMID 28978773, PMID 26121959, PMID 7906398, PMID 9851916, PMID 24449268